Pathway: Microbial metabolism in diverse environments - Psychroflexus torquis
KEGG pathway ptq01120
Organism: Psychroflexus torquis (Prokaryotes > Bacteria > Bacteroidota > Psychroflexus)
Derived from the reference map by orthology, which does not show that the pathway is active here.
Class: Pathway map

[Pentose phosphate pathway, non-oxidative phase, fructose-6P => ribose-5P (module M00007, complete in this genome)]
1. D-Fructose 6-phosphate + D-Glyceraldehyde 3-phosphate <=> D-Erythrose 4-phosphate + D-Xylulose 5-phosphate (R01067, EC 2.2.1.1). Catalysed by transketolase: P700755_002610, P700755_002611.
2. D-Erythrose 4-phosphate + D-Fructose 6-phosphate <=> Sedoheptulose 7-phosphate + D-Glyceraldehyde 3-phosphate. Sedoheptulose 7-phosphate + D-Glyceraldehyde 3-phosphate <=> D-Erythrose 4-phosphate + D-Fructose 6-phosphate (R08575, EC 2.2.1.2). Catalysed by transaldolase: P700755_000503.
3. Sedoheptulose 7-phosphate + D-Glyceraldehyde 3-phosphate <=> D-Ribose 5-phosphate + D-Xylulose 5-phosphate (R01641, EC 2.2.1.1). Catalysed by transketolase: P700755_002610, P700755_002611.
4. D-Xylulose 5-phosphate <=> D-Ribulose 5-phosphate. D-Ribulose 5-phosphate <=> D-Xylulose 5-phosphate (R01529, EC 5.1.3.1). Catalysed by ribulose-phosphate 3-epimerase: P700755_003105.
5. D-Ribulose 5-phosphate <=> D-Ribose 5-phosphate. D-Ribose 5-phosphate <=> D-Ribulose 5-phosphate (R01056, EC 5.3.1.6). Catalysed by ribose 5-phosphate isomerase B: P700755_001882.

[Reductive pentose phosphate cycle (Calvin cycle) (module M00165, partly present)]
1. CO2 + D-Ribulose 1,5-bisphosphate <=> 3-Phospho-D-glycerate. Reaction R00024. No gene is listed for this step.
2. 3-Phospho-D-glycerate <=> 3-Phospho-D-glyceroyl phosphate. ATP + 3-Phospho-D-glycerate <=> ADP + 3-Phospho-D-glyceroyl phosphate (R01512, EC 2.7.2.3). Catalysed by phosphoglycerate kinase: P700755_001887.
3. 3-Phospho-D-glyceroyl phosphate <=> D-Glyceraldehyde 3-phosphate. D-Glyceraldehyde 3-phosphate + Orthophosphate + NAD+ <=> 3-Phospho-D-glyceroyl phosphate + NADH + H+ (R01061, EC 1.2.1.12). Catalysed by glyceraldehyde 3-phosphate dehydrogenase (phosphorylating): P700755_000107, P700755_003349, P700755_003515.
4. D-Glyceraldehyde 3-phosphate <=> Glycerone phosphate (R01015, EC 5.3.1.1). Catalysed by triosephosphate isomerase (TIM): P700755_003601.
5. D-Glyceraldehyde 3-phosphate + Glycerone phosphate <=> D-Fructose 1,6-bisphosphate. D-Fructose 1,6-bisphosphate <=> Glycerone phosphate + D-Glyceraldehyde 3-phosphate (R01068, EC 4.1.2.13). Catalysed by fructose-bisphosphate aldolase, class II: P700755_000084.
6. D-Fructose 1,6-bisphosphate <=> D-Fructose 6-phosphate. D-Fructose 1,6-bisphosphate + H2O <=> D-Fructose 6-phosphate + Orthophosphate (R00762, EC 3.1.3.11). Catalysed by fructose-1,6-bisphosphatase I: P700755_002467.
7. D-Fructose 6-phosphate + D-Glyceraldehyde 3-phosphate <=> D-Erythrose 4-phosphate + D-Xylulose 5-phosphate. Reaction R01067 (P700755_002610, P700755_002611), as in step 1 of module M00007.
8. D-Erythrose 4-phosphate + Glycerone phosphate <=> Sedoheptulose 1,7-bisphosphate. Sedoheptulose 1,7-bisphosphate <=> Glycerone phosphate + D-Erythrose 4-phosphate (R01829, EC 4.1.2.13). Catalysed by fructose-bisphosphate aldolase, class II: P700755_000084.
9. From the product of step 7: D-Erythrose 4-phosphate + D-Fructose 6-phosphate <=> Sedoheptulose 7-phosphate + D-Glyceraldehyde 3-phosphate. Reaction R08575 (P700755_000503), as in step 2 of module M00007.
10. From the product of step 8: Sedoheptulose 1,7-bisphosphate <=> Sedoheptulose 7-phosphate. Reaction R01845. No gene is listed for this step.
11. Sedoheptulose 7-phosphate + D-Glyceraldehyde 3-phosphate <=> D-Ribose 5-phosphate + D-Xylulose 5-phosphate. Reaction R01641 (P700755_002610, P700755_002611), as in step 3 of module M00007.
12. D-Ribose 5-phosphate <=> D-Ribulose 5-phosphate. Reaction R01056 (P700755_001882), as in step 5 of module M00007.
13. From the product of step 11: D-Xylulose 5-phosphate <=> D-Ribulose 5-phosphate. Reaction R01529 (P700755_003105), as in step 4 of module M00007.
14. D-Ribulose 5-phosphate <=> D-Ribulose 1,5-bisphosphate. Reaction R01523. No gene is listed for this step.

[Reductive citrate cycle (Arnon-Buchanan cycle) (module M00173, partly present)]
1. Acetyl-CoA <=> Pyruvate. Reaction R01196 or R10866. No gene is listed for this step.
2. Pyruvate <=> Phosphoenolpyruvate. Reaction R00199 or R00206. No gene is listed for this step.
3. Phosphoenolpyruvate <=> Oxaloacetate. Reaction R00345. No gene is listed for this step.
Alternative to steps 2-3: Pyruvate <=> Oxaloacetate. ATP + Pyruvate + HCO3- <=> ADP + Orthophosphate + Oxaloacetate (R00344, EC 6.4.1.1). Catalysed by pyruvate carboxylase: P700755_001824.
4. Oxaloacetate <=> (S)-Malate. (S)-Malate + NAD+ <=> Oxaloacetate + NADH + H+ (R00342, EC 1.1.1.37). Catalysed by malate dehydrogenase: P700755_002629.
5. (S)-Malate <=> Fumarate. (S)-Malate <=> Fumarate + H2O (R01082, EC 4.2.1.2). Catalysed by fumarate hydratase, class II: P700755_000508.
6. Fumarate <=> Succinate. Quinone + Succinate <=> Hydroquinone + Fumarate (R02164, EC 1.3.5.1). Catalysed by succinate dehydrogenase flavoprotein subunit: P700755_002052; succinate dehydrogenase iron-sulfur subunit: P700755_002053; succinate dehydrogenase cytochrome b subunit: P700755_002051.
7. Succinate <=> Succinyl-CoA. ATP + Succinate + CoA <=> ADP + Orthophosphate + Succinyl-CoA (R00405, EC 6.2.1.5). Catalysed by succinyl-CoA synthetase alpha subunit: P700755_003870; succinyl-CoA synthetase beta subunit: P700755_003101.
8. Succinyl-CoA <=> 2-Oxoglutarate. Reaction R01197. No gene is listed for this step.
9. 2-Oxoglutarate <=> Isocitrate. Isocitrate + NADP+ <=> 2-Oxoglutarate + CO2 + NADPH + H+ (R00267, EC 1.1.1.42). Catalysed by isocitrate dehydrogenase: P700755_002498, P700755_003344.
10. Isocitrate <=> cis-Aconitate. Isocitrate <=> cis-Aconitate + H2O (R01900, EC 4.2.1.3). Catalysed by aconitate hydratase: P700755_003054, P700755_003821.
11. cis-Aconitate <=> Citrate. Citrate <=> cis-Aconitate + H2O (R01325, EC 4.2.1.3). Catalysed by aconitate hydratase: P700755_003054, P700755_003821.
12. Citrate <=> (3S)-Citryl-CoA. Reaction R01322. No gene is listed for this step.
13. (3S)-Citryl-CoA <=> Oxaloacetate + Acetyl-CoA. Reaction R00354. No gene is listed for this step.

[Phenylacetate degradation, phenylaxetate => acetyl-CoA/succinyl-CoA (module M00878, partly present)]
1. Phenylacetic acid <=> Phenylacetyl-CoA. ATP + Phenylacetic acid + CoA <=> AMP + Diphosphate + Phenylacetyl-CoA (R02539, EC 6.2.1.30). Catalysed by phenylacetate-CoA ligase: P700755_002850.
2. Phenylacetyl-CoA <=> 2-(1,2-Epoxy-1,2-dihydrophenyl)acetyl-CoA. Phenylacetyl-CoA + Oxygen + NADPH + H+ <=> 2-(1,2-Epoxy-1,2-dihydrophenyl)acetyl-CoA + H2O + NADP+ (R09838, EC 1.14.13.149). Catalysed by ring-1,2-phenylacetyl-CoA epoxidase subunit PaaA: P700755_000805; ring-1,2-phenylacetyl-CoA epoxidase subunit PaaB: P700755_000804; ring-1,2-phenylacetyl-CoA epoxidase subunit PaaC: P700755_000803; ring-1,2-phenylacetyl-CoA epoxidase subunit PaaD: P700755_000802; ring-1,2-phenylacetyl-CoA epoxidase subunit PaaE: P700755_000806, P700755_002338.
3. 2-(1,2-Epoxy-1,2-dihydrophenyl)acetyl-CoA <=> 2-Oxepin-2(3H)-ylideneacetyl-CoA (R09837, EC 5.3.3.18). Catalysed by 2-(1,2-epoxy-1,2-dihydrophenyl)acetyl-CoA isomerase: P700755_000801.
4. 2-Oxepin-2(3H)-ylideneacetyl-CoA <=> 3-Oxo-5,6-dehydrosuberyl-CoA semialdehyde. 2-Oxepin-2(3H)-ylideneacetyl-CoA + H2O <=> 3-Oxo-5,6-dehydrosuberyl-CoA semialdehyde (R09836, EC 3.3.2.12). Catalysed by oxepin-CoA hydrolase / 3-oxo-5,6-dehydrosuberyl-CoA semialdehyde dehydrogenase: P700755_000794.
5. 3-Oxo-5,6-dehydrosuberyl-CoA semialdehyde <=> 3-Oxo-5,6-dehydrosuberyl-CoA. 3-Oxo-5,6-dehydrosuberyl-CoA semialdehyde + NADP+ + H2O <=> 3-Oxo-5,6-dehydrosuberyl-CoA + NADPH + H+ (R09820, EC 1.2.1.91). Catalysed by oxepin-CoA hydrolase / 3-oxo-5,6-dehydrosuberyl-CoA semialdehyde dehydrogenase: P700755_000794.
6. 3-Oxo-5,6-dehydrosuberyl-CoA <=> 5-Carboxy-2-pentenoyl-CoA. 3-Oxo-5,6-dehydrosuberyl-CoA + CoA <=> 5-Carboxy-2-pentenoyl-CoA + Acetyl-CoA (R09839, EC 2.3.1.223). Catalysed by 2-(1,2-epoxy-1,2-dihydrophenyl)acetyl-CoA isomerase: P700755_000801.
7. 5-Carboxy-2-pentenoyl-CoA <=> (3S)-3-Hydroxyadipyl-CoA. Reaction R06942. No gene is listed for this step.
8. (3S)-3-Hydroxyadipyl-CoA <=> 3-Oxoadipyl-CoA. (3S)-3-Hydroxyadipyl-CoA + NAD+ <=> 3-Oxoadipyl-CoA + NADH + H+ (R06941, EC 1.1.1.157). Catalysed by 3-hydroxybutyryl-CoA dehydrogenase: P700755_000548, P700755_000799, P700755_002669.
9. 3-Oxoadipyl-CoA <=> Succinyl-CoA. Succinyl-CoA + Acetyl-CoA <=> CoA + 3-Oxoadipyl-CoA (R00829, EC 2.3.1.16, 2.3.1.174). Catalysed by acetyl-CoA acyltransferase: P700755_003620; 3-oxoadipyl-CoA thiolase: P700755_000797.

[Pentose phosphate pathway (Pentose phosphate cycle) (module M00004, partly present)]
1. beta-D-Glucose 6-phosphate <=> D-Glucono-1,5-lactone 6-phosphate. Reaction R02736 or R10907. No gene is listed for this step.
2. D-Glucono-1,5-lactone 6-phosphate <=> 6-Phospho-D-gluconate. Reaction R02035. No gene is listed for this step.
3. 6-Phospho-D-gluconate <=> D-Ribulose 5-phosphate. Reaction R01528 or R10221. No gene is listed for this step.
4. D-Ribulose 5-phosphate <=> D-Xylulose 5-phosphate. Reaction R01529 (P700755_003105), as in step 4 of module M00007.
5. From the product of step 3: D-Ribulose 5-phosphate <=> D-Ribose 5-phosphate. Reaction R01056 (P700755_001882), as in step 5 of module M00007.
6. D-Ribose 5-phosphate + D-Xylulose 5-phosphate <=> Sedoheptulose 7-phosphate + D-Glyceraldehyde 3-phosphate. Reaction R01641 (P700755_002610, P700755_002611), as in step 3 of module M00007.
7. Sedoheptulose 7-phosphate + D-Glyceraldehyde 3-phosphate <=> D-Erythrose 4-phosphate + D-Fructose 6-phosphate. Reaction R08575 (P700755_000503), as in step 2 of module M00007.
8. D-Erythrose 4-phosphate + D-Xylulose 5-phosphate <=> D-Fructose 6-phosphate + D-Glyceraldehyde 3-phosphate. Reaction R01067 (P700755_002610, P700755_002611), as in step 1 of module M00007.
9. D-Fructose 6-phosphate <=> alpha-D-Glucose 6-phosphate. alpha-D-Glucose 6-phosphate <=> D-Fructose 6-phosphate (R13199, EC 5.3.1.9). Catalysed by glucose-6-phosphate isomerase: P700755_003517.
10. alpha-D-Glucose 6-phosphate <=> beta-D-Glucose 6-phosphate (R02739, EC 5.3.1.9). Catalysed by glucose-6-phosphate isomerase: P700755_003517.

[Assimilatory sulfate reduction, sulfate => H2S (module M00176, partly present)]
1. Sulfate <=> Adenylyl sulfate. ATP + Sulfate <=> Diphosphate + Adenylyl sulfate (R00529, EC 2.7.7.4). Catalysed by sulfate adenylyltransferase subunit 1: P700755_002294; sulfate adenylyltransferase subunit 2: P700755_002295.
2. Adenylyl sulfate <=> 3'-Phosphoadenylyl sulfate. ATP + Adenylyl sulfate <=> ADP + 3'-Phosphoadenylyl sulfate (R00509, EC 2.7.1.25). Catalysed by adenylylsulfate kinase: P700755_002296.
3. 3'-Phosphoadenylyl sulfate <=> Sulfite. Thioredoxin + 3'-Phosphoadenylyl sulfate <=> Thioredoxin disulfide + Sulfite + Adenosine 3',5'-bisphosphate (R02021, EC 1.8.4.8). Catalysed by phosphoadenosine phosphosulfate reductase: P700755_000170.
4. Sulfite <=> Hydrogen sulfide. Hydrogen sulfide + 3 NADP+ + 3 H2O <=> Sulfite + 3 NADPH + 3 H+ (R00858, EC 1.8.1.2). Catalysed by sulfite reductase (NADPH) flavoprotein alpha-component: P700755_001856.

[Further reactions]
Acetyl-CoA <=> Malonyl-CoA. ATP + Acetyl-CoA + HCO3- <=> ADP + Orthophosphate + Malonyl-CoA (R00742, EC 6.4.1.2). Catalysed by acetyl-CoA carboxylase, biotin carboxylase subunit: P700755_001984; acetyl-CoA carboxylase carboxyl transferase subunit alpha: P700755_002607; acetyl-CoA carboxylase carboxyl transferase subunit beta: P700755_000085; acetyl-CoA carboxylase biotin carboxyl carrier protein: P700755_001985.
Propanoyl-CoA <=> (S)-Methylmalonyl-CoA. ATP + Propanoyl-CoA + HCO3- <=> ADP + Orthophosphate + (S)-Methylmalonyl-CoA (R01859, EC 6.4.1.3). Catalysed by propionyl-CoA carboxylase beta subunit: P700755_003251.
(S)-Methylmalonyl-CoA <=> (R)-Methylmalonyl-CoA. (R)-Methylmalonyl-CoA <=> (S)-Methylmalonyl-CoA (R02765, EC 5.1.99.1). Catalysed by methylmalonyl-CoA/ethylmalonyl-CoA epimerase: P700755_001126.
(R)-Methylmalonyl-CoA <=> Succinyl-CoA (R00833, EC 5.4.99.2). Catalysed by methylmalonyl-CoA mutase: P700755_003915, P700755_003916.
(S)-3-Hydroxybutanoyl-CoA <=> Acetoacetyl-CoA. (S)-3-Hydroxybutanoyl-CoA + NAD+ <=> Acetoacetyl-CoA + NADH + H+ (R01975, EC 1.1.1.35). Catalysed by 3-hydroxyacyl-CoA dehydrogenase: P700755_003621.
Acetoacetyl-CoA <=> Acetyl-CoA. 2 Acetyl-CoA <=> CoA + Acetoacetyl-CoA (R00238, EC 2.3.1.16, 2.3.1.9). Catalysed by acetyl-CoA C-acetyltransferase: P700755_000110; acetyl-CoA acyltransferase: P700755_003620.
4-Hydroxy-2-oxopentanoate <=> Pyruvate + Acetaldehyde. Acetaldehyde + Pyruvate <=> 4-Hydroxy-2-oxopentanoate (R00750, EC 4.1.3.39). Catalysed by 4-hydroxy 2-oxovalerate aldolase: P700755_001636.
(2S)-Ethylmalonyl-CoA <=> (2R)-Ethylmalonyl-CoA (R09979, EC 5.1.99.1). Catalysed by methylmalonyl-CoA/ethylmalonyl-CoA epimerase: P700755_001126.
Oxaloacetate + Acetyl-CoA <=> Citrate. Citrate + CoA <=> Acetyl-CoA + H2O + Oxaloacetate (R00351, EC 2.3.3.1). Catalysed by citrate synthase: P700755_000985.
Isocitrate <=> Oxalosuccinate. Isocitrate + NADP+ <=> Oxalosuccinate + NADPH + H+ (R01899, EC 1.1.1.42). Catalysed by isocitrate dehydrogenase: P700755_002498, P700755_003344.
Oxalosuccinate <=> 2-Oxoglutarate. Oxalosuccinate <=> 2-Oxoglutarate + CO2 (R00268, EC 1.1.1.42). Catalysed by isocitrate dehydrogenase: P700755_002498, P700755_003344.
2-Oxoglutarate <=> L-Glutamate. L-Glutamate + NADP+ + H2O <=> 2-Oxoglutarate + Ammonia + NADPH + H+ (R00248, EC 1.4.1.13, 1.4.1.4). Catalysed by glutamate dehydrogenase (NADP+): P700755_001981; glutamate synthase (NADPH) large chain: P700755_002921; glutamate synthase (NADPH) small chain: P700755_002922.
5-Oxopentanoate <=> Glutarate. 5-Oxopentanoate + NAD+ + H2O <=> Glutarate + NADH + H+ (R02401, EC 1.2.1.20). Catalysed by succinate-semialdehyde dehydrogenase / glutarate-semialdehyde dehydrogenase: P700755_003411, P700755_003475.
Glutaryl-CoA <=> Crotonoyl-CoA. Glutaryl-CoA + Electron-transferring flavoprotein <=> Crotonoyl-CoA + Reduced electron-transferring flavoprotein + CO2 (R02488, EC 1.3.8.6). Catalysed by glutaryl-CoA dehydrogenase: P700755_002321.
L-2-Aminoadipate 6-semialdehyde <=> L-2-Aminoadipate (R13037). Catalysed by L-aminoadipate-semialdehyde dehydrogenase: P700755_001987.
Glycine <=> L-Serine. 5,10-Methylenetetrahydrofolate + Glycine + H2O <=> Tetrahydrofolate + L-Serine (R00945, EC 2.1.2.1). Catalysed by glycine hydroxymethyltransferase: P700755_000499.
Hydroxypyruvate <=> D-Glycerate. D-Glycerate + NAD+ <=> Hydroxypyruvate + NADH + H+ (R01388, EC 1.1.1.81). Catalysed by glyoxylate/hydroxypyruvate reductase: P700755_003113.
D-Glycerate <=> 2-Phospho-D-glycerate. D-Glycerate + ATP <=> 2-Phospho-D-glycerate + ADP (R08572, EC 2.7.1.165). Catalysed by glycerate 2-kinase: P700755_001194.
2-Phospho-D-glycerate <=> Phosphoenolpyruvate. 2-Phospho-D-glycerate <=> Phosphoenolpyruvate + H2O (R00658, EC 4.2.1.11). Catalysed by enolase 1/2/3: P700755_000986.
Coenzyme M 7-mercaptoheptanoylthreonine-phosphate heterodisulfide <=> Coenzyme B + Coenzyme M. Coenzyme M 7-mercaptoheptanoylthreonine-phosphate heterodisulfide + Dihydromethanophenazine <=> Coenzyme B + Coenzyme M + Methanophenazine (R04540, EC 1.8.98.1). Catalysed by heterodisulfide reductase subunit D: P700755_003641.
Acetate <=> Acetyl-CoA. ATP + Acetate + CoA <=> AMP + Diphosphate + Acetyl-CoA (R00235, EC 6.2.1.1). Catalysed by acetyl-CoA synthetase: P700755_003362.
Formate + Tetrahydrofolate <=> 10-Formyltetrahydrofolate. Tetrahydrofolate + Formate + ATP <=> ADP + Orthophosphate + 10-Formyltetrahydrofolate (R00943, EC 6.3.4.3). Catalysed by formate--tetrahydrofolate ligase: P700755_002712.
10-Formyltetrahydrofolate <=> 5,10-Methenyltetrahydrofolate. 5,10-Methenyltetrahydrofolate + H2O <=> 10-Formyltetrahydrofolate + H+ (R01655, EC 3.5.4.9). Catalysed by methylenetetrahydrofolate dehydrogenase (NADP+) / methenyltetrahydrofolate cyclohydrolase: P700755_003083.
5,10-Methenyltetrahydrofolate <=> 5,10-Methylenetetrahydrofolate. 5,10-Methylenetetrahydrofolate + NADP+ <=> 5,10-Methenyltetrahydrofolate + NADPH (R01220, EC 1.5.1.5). Catalysed by methylenetetrahydrofolate dehydrogenase (NADP+) / methenyltetrahydrofolate cyclohydrolase: P700755_003083.
(2R)-3-Sulfolactate <=> 3-Sulfopyruvate. (2R)-3-Sulfolactate + NAD+ <=> 3-Sulfopyruvate + NADH + H+ (R07136, EC 1.1.1.37). Catalysed by malate dehydrogenase: P700755_002629.
L-Aspartate <=> 4-Phospho-L-aspartate. ATP + L-Aspartate <=> ADP + 4-Phospho-L-aspartate (R00480, EC 2.7.2.4). Catalysed by aspartate kinase: P700755_002469; bifunctional aspartokinase / homoserine dehydrogenase 1: P700755_000070.
4-Phospho-L-aspartate <=> L-Aspartate 4-semialdehyde. L-Aspartate 4-semialdehyde + Orthophosphate + NADP+ <=> 4-Phospho-L-aspartate + NADPH + H+ (R02291, EC 1.2.1.11). Catalysed by aspartate-semialdehyde dehydrogenase: P700755_002020.
D-Fructose 6-phosphate <=> D-Fructose 1,6-bisphosphate. ATP + D-Fructose 6-phosphate <=> ADP + D-Fructose 1,6-bisphosphate (R00756, EC 2.7.1.11). Catalysed by 6-phosphofructokinase 1: P700755_003514.
Oxaloacetate <=> Phosphoenolpyruvate. ATP + Oxaloacetate <=> ADP + Phosphoenolpyruvate + CO2 (R00341, EC 4.1.1.49). Catalysed by phosphoenolpyruvate carboxykinase (ATP): P700755_001043.
(S)-Malate <=> Pyruvate + CO2. (S)-Malate + NADP+ <=> Pyruvate + CO2 + NADPH + H+ (R00216, EC 1.1.1.40). Catalysed by malate dehydrogenase (oxaloacetate-decarboxylating)(NADP+): P700755_002173.
2-Oxo-2,3-dihydrofuran-5-acetate <=> 3-Oxoadipate. 2-Oxo-2,3-dihydrofuran-5-acetate + H2O <=> 3-Oxoadipate (R02991, EC 3.1.1.24). Catalysed by 3-oxoadipate enol-lactonase: P700755_000762.
(Z)-But-2-ene-1,2,3-tricarboxylate <=> (2S,3R)-3-Hydroxybutane-1,2,3-tricarboxylate. (2S,3R)-3-Hydroxybutane-1,2,3-tricarboxylate <=> (Z)-But-2-ene-1,2,3-tricarboxylate + H2O (R04425, EC 4.2.1.99). Catalysed by aconitate hydratase A / 2-methylisocitrate dehydratase: P700755_003054.
Nitrous oxide <=> Nitrogen. Nitrogen + 2 Ferricytochrome c + H2O <=> Nitrous oxide + 2 Ferrocytochrome c + 2 H+ (R02804, EC 1.7.2.4). Catalysed by nitrous-oxide reductase: P700755_000691.
Acetaldehyde <=> Acetate. Acetaldehyde + NAD+ + H2O <=> Acetate + NADH + H+ (R00710, EC 1.2.1.3). Catalysed by aldehyde dehydrogenase (NAD+): P700755_003575.
Acetaldehyde <=> Acetate. Acetaldehyde + NADP+ + H2O <=> Acetate + NADPH + H+ (R00711, EC 1.2.1.-). Catalysed by aldehyde dehydrogenase: P700755_000173, P700755_001767.
Glycolate <=> Glyoxylate. Glycolate + NADP+ <=> Glyoxylate + NADPH + H+ (R00465, EC 1.1.1.79). Catalysed by glyoxylate/hydroxypyruvate reductase: P700755_003113.
Fumarate + Acetoacetate <=> 4-Fumarylacetoacetate. Acetoacetate + Fumarate <=> 4-Fumarylacetoacetate + H2O (R01364, EC 3.7.1.2). Catalysed by fumarylacetoacetase: P700755_000498.
(S)-Malate <=> Glyoxylate. (S)-Malate + CoA <=> Acetyl-CoA + H2O + Glyoxylate (R00472, EC 2.3.3.9). Catalysed by malate synthase: P700755_000204.
Pyruvate <=> Phosphoenolpyruvate. ATP + Pyruvate <=> ADP + Phosphoenolpyruvate (R00200, EC 2.7.1.40). Catalysed by pyruvate kinase: P700755_002072.
Pyruvate <=> Acetyl-CoA. Pyruvate + CoA + NAD+ <=> Acetyl-CoA + CO2 + NADH + H+ (R00209, EC 1.2.1.104). Catalysed by pyruvate dehydrogenase E1 component subunit alpha: P700755_002513; pyruvate dehydrogenase E1 component subunit beta: P700755_003072; dihydrolipoyl dehydrogenase: P700755_003260, P700755_003352; pyruvate dehydrogenase E2 component (dihydrolipoyllysine-residue acetyltransferase): P700755_002514.
Pyruvate + Succinate semialdehyde <=> 2,4-Dihydroxyhept-2-enedioate. Succinate semialdehyde + Pyruvate <=> 2,4-Dihydroxyhept-2-enedioate (R01647, EC 4.1.2.52). Catalysed by 4-hydroxy-2-oxoheptanedioate aldolase: P700755_001635.
Succinate semialdehyde <=> Succinate. Succinate semialdehyde + NAD+ + H2O <=> Succinate + NADH + H+ (R00713, EC 1.2.1.16). Catalysed by succinate-semialdehyde dehydrogenase / glutarate-semialdehyde dehydrogenase: P700755_003411, P700755_003475.
Succinate semialdehyde <=> Succinate. Succinate semialdehyde + NADP+ + H2O <=> Succinate + NADPH + H+ (R00714, EC 1.2.1.16, 1.2.1.79). Catalysed by succinate-semialdehyde dehydrogenase / glutarate-semialdehyde dehydrogenase: P700755_003411, P700755_003475.
(S)-3-Hydroxybutanoyl-CoA <=> Acetoacetyl-CoA. (S)-3-Hydroxybutanoyl-CoA + NADP+ <=> Acetoacetyl-CoA + NADPH + H+ (R01976, EC 1.1.1.157). Catalysed by 3-hydroxybutyryl-CoA dehydrogenase: P700755_000548, P700755_000799, P700755_002669.
L-Glutamate <=> L-Glutamine. 2 L-Glutamate + NADP+ <=> L-Glutamine + 2-Oxoglutarate + NADPH + H+ (R00114, EC 1.4.1.13). Catalysed by glutamate synthase (NADPH) large chain: P700755_002921; glutamate synthase (NADPH) small chain: P700755_002922.
2-Oxoglutarate <=> Succinyl-CoA. 2-Oxoglutarate + CoA + NAD+ <=> Succinyl-CoA + CO2 + NADH + H+ (R08549, EC 1.2.1.105). Catalysed by 2-oxoglutarate dehydrogenase E1 component: P700755_002441; dihydrolipoyl dehydrogenase: P700755_003260, P700755_003352; 2-oxoglutarate dehydrogenase E2 component (dihydrolipoamide succinyltransferase): P700755_000789, P700755_002442, P700755_003187.
L-Glutamate <=> L-Glutamyl-tRNA(Glu). tRNA(Glu) + L-Glutamate + ATP <=> L-Glutamyl-tRNA(Glu) + Diphosphate + AMP (R05578, EC 6.1.1.17). Catalysed by glutamyl-tRNA synthetase: P700755_001912.
L-Glutamyl-tRNA(Glu) <=> (S)-4-Amino-5-oxopentanoate. L-Glutamyl-tRNA(Glu) + NADPH + H+ <=> (S)-4-Amino-5-oxopentanoate + tRNA(Glu) + NADP+ (R04109, EC 1.2.1.70). Catalysed by glutamyl-tRNA reductase: P700755_001356.
(S)-4-Amino-5-oxopentanoate <=> 5-Aminolevulinate. 5-Aminolevulinate <=> (S)-4-Amino-5-oxopentanoate (R02272, EC 5.4.3.8). Catalysed by glutamate-1-semialdehyde 2,1-aminomutase: P700755_000468.
5-Aminolevulinate <=> Porphobilinogen. 2 5-Aminolevulinate <=> Porphobilinogen + 2 H2O (R00036, EC 4.2.1.24). Catalysed by porphobilinogen synthase: P700755_002104.
Porphobilinogen <=> Hydroxymethylbilane. 4 Porphobilinogen + H2O <=> Hydroxymethylbilane + 4 Ammonia (R00084, EC 2.5.1.61). Catalysed by hydroxymethylbilane synthase: P700755_001355.
Hydroxymethylbilane <=> Uroporphyrinogen III. Hydroxymethylbilane <=> Uroporphyrinogen III + H2O (R03165, EC 4.2.1.75). Catalysed by uroporphyrinogen-III synthase: P700755_001044.
Isocitrate <=> Glyoxylate. Isocitrate <=> Succinate + Glyoxylate (R00479, EC 4.1.3.1). Catalysed by isocitrate/methylisocitrate lyase: P700755_000203.
3-Phospho-D-glycerate <=> 3-Phosphonooxypyruvate. 3-Phospho-D-glycerate + NAD+ <=> 3-Phosphonooxypyruvate + NADH + H+ (R01513, EC 1.1.1.95). Catalysed by D-3-phosphoglycerate dehydrogenase / 2-oxoglutarate reductase: P700755_001066, P700755_001319, P700755_003849.
D-Glyceraldehyde 3-phosphate <=> 3-Phospho-D-glycerate. D-Glyceraldehyde 3-phosphate + NADP+ + H2O <=> 3-Phospho-D-glycerate + NADPH + H+ (R01058, EC 1.2.1.9). Catalysed by glyceraldehyde-3-phosphate dehydrogenase (NADP+): P700755_000515.
D-Ribose 5-phosphate <=> 5-Phospho-alpha-D-ribose 1-diphosphate. ATP + D-Ribose 5-phosphate <=> AMP + 5-Phospho-alpha-D-ribose 1-diphosphate (R01049, EC 2.7.6.1). Catalysed by ribose-phosphate pyrophosphokinase: P700755_001519.
L-Serine <=> O-Acetyl-L-serine. L-Serine + Acetyl-CoA <=> O-Acetyl-L-serine + CoA (R00586, EC 2.3.1.30). Catalysed by serine O-acetyltransferase: P700755_002084, P700755_003925.
L-Serine <=> 5,10-Methylenetetrahydromethanopterin. L-Serine + 5,6,7,8-Tetrahydromethanopterin <=> 5,10-Methylenetetrahydromethanopterin + Glycine + H2O (R09099, EC 2.1.2.1). Catalysed by glycine hydroxymethyltransferase: P700755_000499.
2-Phospho-D-glycerate <=> 3-Phospho-D-glycerate (R01518, EC 5.4.2.11, 5.4.2.12). Catalysed by 2,3-bisphosphoglycerate-dependent phosphoglycerate mutase: P700755_000542; 2,3-bisphosphoglycerate-independent phosphoglycerate mutase: P700755_000607.
alpha-D-Glucose 6-phosphate <=> beta-D-Fructose 6-phosphate (R02740, EC 5.3.1.9). Catalysed by glucose-6-phosphate isomerase: P700755_003517.
Homogentisate <=> 4-Maleylacetoacetate. Homogentisate + Oxygen <=> 4-Maleylacetoacetate (R02519, EC 1.13.11.5). Catalysed by homogentisate 1,2-dioxygenase: P700755_002064.
L-Aspartate 4-semialdehyde <=> (2S,4S)-4-Hydroxy-2,3,4,5-tetrahydrodipicolinate. L-Aspartate 4-semialdehyde + Pyruvate <=> (2S,4S)-4-Hydroxy-2,3,4,5-tetrahydrodipicolinate + H2O (R10147, EC 4.3.3.7). Catalysed by 4-hydroxy-tetrahydrodipicolinate synthase: P700755_000570.
3-Hydroxypimeloyl-CoA <=> 3-Oxopimeloyl-CoA. 3-Hydroxypimeloyl-CoA + NAD+ <=> 3-Oxopimeloyl-CoA + NADH + H+ (R05305, EC 1.1.1.35). Catalysed by 3-hydroxyacyl-CoA dehydrogenase: P700755_003621.
3-Oxopimeloyl-CoA <=> Glutaryl-CoA. 3-Oxopimeloyl-CoA + CoA <=> Glutaryl-CoA + Acetyl-CoA (R05586, EC 2.3.1.16). Catalysed by acetyl-CoA acyltransferase: P700755_003620.
Ammonia <=> L-Glutamine. ATP + L-Glutamate + Ammonia <=> ADP + Orthophosphate + L-Glutamine (R00253, EC 6.3.1.2). Catalysed by glutamine synthetase: P700755_002895.
Acrylic acid <=> Acrylamide. Acrylic acid + Ammonia <=> Acrylamide + H2O (R05551, EC 3.5.1.4). Catalysed by amidase: P700755_000620.
3'-Phosphoadenylyl sulfate <=> Adenylyl sulfate. 3'-Phosphoadenylyl sulfate + H2O <=> Adenylyl sulfate + Orthophosphate (R00508, EC 3.1.3.7). Catalysed by 3'(2'), 5'-bisphosphate nucleotidase: P700755_002297; bifunctional oligoribonuclease and PAP phosphatase NrnA: P700755_000538.
UDP-glucose <=> UDP-glucuronate. UDP-glucose + H2O + 2 NAD+ <=> UDP-glucuronate + 2 NADH + 2 H+ (R00286, EC 1.1.1.22). Catalysed by UDPglucose 6-dehydrogenase: P700755_001652, P700755_001656, P700755_002090.
(R)-Lactate <=> Pyruvate. (R)-Lactate + NAD+ <=> Pyruvate + NADH + H+ (R00704, EC 1.1.1.28). Catalysed by D-lactate dehydrogenase: P700755_003039.
Ethanol <=> Acetaldehyde. Ethanol + NADP+ <=> Acetaldehyde + NADPH + H+ (R00746, EC 1.1.1.2). Catalysed by alcohol dehydrogenase (NADP+): P700755_003470; alcohol dehydrogenase (NADP+): P700755_001563.
D-Fructose 1-phosphate <=> Glycerone phosphate. D-Fructose 1-phosphate <=> Glycerone phosphate + D-Glyceraldehyde (R02568, EC 4.1.2.13). Catalysed by fructose-bisphosphate aldolase, class II: P700755_000084.
D-Glucose 1-phosphate <=> alpha-D-Glucose. D-Glucose 1-phosphate + H2O <=> alpha-D-Glucose + Orthophosphate (R00947, EC 3.1.3.10). Catalysed by glucose-1-phosphatase: P700755_000587.
D-Glucono-1,5-lactone <=> D-Gluconic acid. D-Glucono-1,5-lactone + H2O <=> D-Gluconic acid (R01519, EC 3.1.1.17). Catalysed by gluconolactonase: P700755_000276.
D-Glucose 1-phosphate <=> alpha-D-Glucose 6-phosphate (R00959, EC 5.4.2.2). Catalysed by phosphoglucomutase: P700755_003246.
Cholesterol <=> Cholest-4-en-3-one. Cholesterol + Oxygen <=> Cholest-4-en-3-one + Hydrogen peroxide (R01459, EC 1.1.3.6). Catalysed by cholesterol oxidase: P700755_001181.
Pyridoxamine <=> Pyridoxal. Pyridoxamine + H2O + Oxygen <=> Pyridoxal + Ammonia + Hydrogen peroxide (R01710, EC 1.4.3.5). Catalysed by pyridoxamine 5'-phosphate oxidase: P700755_000356, P700755_003092.
Pyridoxine <=> Pyridoxal. Pyridoxine + Oxygen <=> Pyridoxal + Hydrogen peroxide (R01711, EC 1.4.3.5). Catalysed by pyridoxamine 5'-phosphate oxidase: P700755_000356, P700755_003092.
L-Homoserine <=> O-Phospho-L-homoserine. ATP + L-Homoserine <=> ADP + O-Phospho-L-homoserine (R01771, EC 2.7.1.39). Catalysed by homoserine kinase: P700755_000069.
O-Phospho-L-homoserine <=> L-Threonine. O-Phospho-L-homoserine + H2O <=> L-Threonine + Orthophosphate (R01466, EC 4.2.3.1). Catalysed by threonine synthase: P700755_000068.
L-Threonine <=> Glycine. L-Threonine <=> Glycine + Acetaldehyde (R00751, EC 4.1.2.48). Catalysed by threonine aldolase: P700755_000504.
L-Homoserine <=> L-Aspartate 4-semialdehyde. L-Homoserine + NAD+ <=> L-Aspartate 4-semialdehyde + NADH + H+ (R01773, EC 1.1.1.3). Catalysed by homoserine dehydrogenase: P700755_001338; bifunctional aspartokinase / homoserine dehydrogenase 1: P700755_000070.
L-Homoserine <=> L-Aspartate 4-semialdehyde. L-Homoserine + NADP+ <=> L-Aspartate 4-semialdehyde + NADPH + H+ (R01775, EC 1.1.1.3). Catalysed by homoserine dehydrogenase: P700755_001338; bifunctional aspartokinase / homoserine dehydrogenase 1: P700755_000070.
L-Homoserine <=> O-Succinyl-L-homoserine. Succinyl-CoA + L-Homoserine <=> CoA + O-Succinyl-L-homoserine (R01777, EC 2.3.1.46). Catalysed by homoserine O-acetyltransferase/O-succinyltransferase: P700755_001339.
epsilon-Caprolactone <=> 6-Hydroxyhexanoic acid. epsilon-Caprolactone + H2O <=> 6-Hydroxyhexanoic acid (R03751, EC 3.1.1.17). Catalysed by gluconolactonase: P700755_000276.
6-Hydroxyhexanoic acid <=> Adipate semialdehyde. 6-Hydroxyhexanoic acid + NADP+ <=> Adipate semialdehyde + NADPH + H+ (R05231, EC 1.1.1.2). Catalysed by alcohol dehydrogenase (NADP+): P700755_003470.
LL-2,6-Diaminoheptanedioate <=> meso-2,6-Diaminoheptanedioate (R02735, EC 5.1.1.7). Catalysed by diaminopimelate epimerase: P700755_000344.
meso-2,6-Diaminoheptanedioate <=> L-Lysine. meso-2,6-Diaminoheptanedioate <=> L-Lysine + CO2 (R00451, EC 4.1.1.20). Catalysed by diaminopimelate decarboxylase: P700755_003368.
D-Allose 6-phosphate <=> D-Allulose 6-phosphate (R09030, EC 5.3.1.6). Catalysed by ribose 5-phosphate isomerase B: P700755_001882.
3-Hydroxy-3-(4-methylpent-3-en-1-yl)glutaryl-CoA <=> 7-Methyl-3-oxo-6-octenoyl-CoA. 3-Hydroxy-3-(4-methylpent-3-en-1-yl)glutaryl-CoA <=> 7-Methyl-3-oxo-6-octenoyl-CoA + Acetate (R08090, EC 4.1.3.4). Catalysed by hydroxymethylglutaryl-CoA lyase: P700755_003119.
7-Methyl-3-oxo-6-octenoyl-CoA <=> 5-Methylhex-4-enoyl-CoA + Acetyl-CoA. 7-Methyl-3-oxo-6-octenoyl-CoA + CoA <=> 5-Methylhex-4-enoyl-CoA + Acetyl-CoA (R08091, EC 2.3.1.16). Catalysed by acetyl-CoA acyltransferase: P700755_003620.
5-Methyl-3-oxo-4-hexenoyl-CoA <=> 3-Methylcrotonyl-CoA. 5-Methyl-3-oxo-4-hexenoyl-CoA + CoA <=> 3-Methylcrotonyl-CoA + Acetyl-CoA (R08095, EC 2.3.1.16). Catalysed by acetyl-CoA acyltransferase: P700755_003620.
O-Phospho-L-serine <=> 3-Phosphonooxypyruvate. O-Phospho-L-serine + 2-Oxoglutarate <=> 3-Phosphonooxypyruvate + L-Glutamate (R04173, EC 2.6.1.52). Catalysed by phosphoserine aminotransferase: P700755_003848.
2,3,4,5-Tetrahydrodipicolinate <=> (2S,4S)-4-Hydroxy-2,3,4,5-tetrahydrodipicolinate. 2,3,4,5-Tetrahydrodipicolinate + NAD+ + H2O <=> (2S,4S)-4-Hydroxy-2,3,4,5-tetrahydrodipicolinate + NADH + H+ (R04198, EC 1.17.1.8). Catalysed by 4-hydroxy-tetrahydrodipicolinate reductase: P700755_003448.
2,3,4,5-Tetrahydrodipicolinate <=> (2S,4S)-4-Hydroxy-2,3,4,5-tetrahydrodipicolinate. 2,3,4,5-Tetrahydrodipicolinate + NADP+ + H2O <=> (2S,4S)-4-Hydroxy-2,3,4,5-tetrahydrodipicolinate + NADPH + H+ (R04199, EC 1.17.1.8). Catalysed by 4-hydroxy-tetrahydrodipicolinate reductase: P700755_003448.
2,3,4,5-Tetrahydrodipicolinate <=> N-Succinyl-2-L-amino-6-oxoheptanedioate. Succinyl-CoA + 2,3,4,5-Tetrahydrodipicolinate + H2O <=> CoA + N-Succinyl-2-L-amino-6-oxoheptanedioate (R04365, EC 2.3.1.117). Catalysed by 2,3,4,5-tetrahydropyridine-2,6-dicarboxylate N-succinyltransferase: P700755_000632.
N-Succinyl-LL-2,6-diaminoheptanedioate <=> N-Succinyl-2-L-amino-6-oxoheptanedioate. N-Succinyl-LL-2,6-diaminoheptanedioate + 2-Oxoglutarate <=> N-Succinyl-2-L-amino-6-oxoheptanedioate + L-Glutamate (R04475, EC 2.6.1.17). Catalysed by acetylornithine/N-succinyldiaminopimelate aminotransferase: P700755_000058, P700755_000513.
Chloroacetaldehyde <=> Chloroacetic acid. Chloroacetaldehyde + NAD+ + H2O <=> Chloroacetic acid + NADH + H+ (R05286, EC 1.2.1.3). Catalysed by aldehyde dehydrogenase (NAD+): P700755_003575.
Chloroacetic acid <=> Glycolate. Chloroacetic acid + H2O <=> Glycolate + Hydrochloric acid (R05287, EC 3.8.1.2). Catalysed by 2-haloacid dehalogenase: P700755_001775.
trans-3-Chloroallyl aldehyde <=> trans-3-Chloroacrylic acid. trans-3-Chloroallyl aldehyde + H2O <=> trans-3-Chloroacrylic acid + 2 H+ (R05237, EC 1.2.1.3). Catalysed by aldehyde dehydrogenase (NAD+): P700755_003575.
cis-3-Chloroallyl aldehyde <=> cis-3-Chloroacrylic acid. cis-3-Chloroallyl aldehyde + H2O <=> cis-3-Chloroacrylic acid + 2 H+ (R05238, EC 1.2.1.3). Catalysed by aldehyde dehydrogenase (NAD+): P700755_003575.
Benzoylacetyl-CoA <=> Benzoyl-CoA. Benzoylacetyl-CoA + CoA <=> Benzoyl-CoA + Acetyl-CoA (R05506, EC 2.3.1.16). Catalysed by acetyl-CoA acyltransferase: P700755_003620.
2-Phenylacetamide <=> Phenylacetic acid. 2-Phenylacetamide + H2O <=> Phenylacetic acid + Ammonia (R02540, EC 3.5.1.4). Catalysed by amidase: P700755_000620.
Benzamide <=> Benzoate. Benzamide + H2O <=> Benzoate + Ammonia (R05590, EC 3.5.1.4). Catalysed by amidase: P700755_000620.
Trinitrotoluene <=> 4-Hydroxylamino-2,6-dinitrotoluene. Trinitrotoluene + 2 NADPH + 2 H+ <=> 4-Hydroxylamino-2,6-dinitrotoluene + 2 NADP+ + H2O (R08014, EC 1.-.-.-). Catalysed by N-ethylmaleimide reductase: P700755_002905.
Trinitrotoluene <=> 4-Hydroxylamino-2,6-dinitrotoluene. Trinitrotoluene + 2 NADH + 2 H+ <=> 4-Hydroxylamino-2,6-dinitrotoluene + 2 NAD+ + H2O (R08017, EC 1.-.-.-). Catalysed by N-ethylmaleimide reductase: P700755_002905.
Trinitrotoluene <=> 2-Hydroxylamino-4,6-dinitrotoluene. Trinitrotoluene + 2 NADH + 2 H+ <=> 2-Hydroxylamino-4,6-dinitrotoluene + 2 NAD+ + H2O (R08042, EC 1.-.-.-). Catalysed by N-ethylmaleimide reductase: P700755_002905.
3,24-Dioxocholest-4-en-26-oyl-CoA <=> 3-Oxochol-4-en-24-oyl-CoA. 3,24-Dioxocholest-4-en-26-oyl-CoA + CoA <=> 3-Oxochol-4-en-24-oyl-CoA + Propanoyl-CoA (R13467, EC 2.3.1.16). Catalysed by acetyl-CoA acyltransferase: P700755_003620.
3,22-Dioxochol-4-en-24-oyl-CoA <=> 3-Oxopregnene-20-carboxyl-CoA. 3,22-Dioxochol-4-en-24-oyl-CoA + CoA <=> 3-Oxopregnene-20-carboxyl-CoA + Acetyl-CoA (R13471, EC 2.3.1.16). Catalysed by acetyl-CoA acyltransferase: P700755_003620.
3-[(3aS,4S,5R,7aS)-5-Hydroxy-7a-methyl-1-oxooctahydro-1H-inden-4-yl]-3-oxopropanoyl-CoA <=> (3aS,4S,5R,7aS)-5-Hydroxy-7a-methyl-1-oxooctahydro-1H-indene-4-carboxyl-CoA + Acetyl-CoA. 3-[(3aS,4S,5R,7aS)-5-Hydroxy-7a-methyl-1-oxooctahydro-1H-inden-4-yl]-3-oxopropanoyl-CoA + CoA <=> (3aS,4S,5R,7aS)-5-Hydroxy-7a-methyl-1-oxooctahydro-1H-indene-4-carboxyl-CoA + Acetyl-CoA (R13479, EC 2.3.1.16). Catalysed by acetyl-CoA acyltransferase: P700755_003620.
9-Carboxy-6-methyl-3,7-dioxononanoyl-CoA <=> 7-Carboxy-4-methyl-5-oxoheptanoyl-CoA. 9-Carboxy-6-methyl-3,7-dioxononanoyl-CoA + CoA <=> 7-Carboxy-4-methyl-5-oxoheptanoyl-CoA + Acetyl-CoA (R13483, EC 2.3.1.16). Catalysed by acetyl-CoA acyltransferase: P700755_003620.

[Other genes on the map]
P700755_002323: ferredoxin (2Fe-2S), fer2 superfamily [K04755]

[Modules complete in this genome]
Pentose phosphate pathway, non-oxidative phase, fructose-6P => ribose-5P (M00007)

[Related pathways]
Glycolysis / Gluconeogenesis; Citrate cycle (TCA cycle); Pentose phosphate pathway; Fructose and mannose metabolism; Ascorbate and aldarate metabolism; Purine metabolism; Glycine, serine and threonine metabolism; Lysine biosynthesis; Lysine degradation; Tyrosine metabolism; Phenylalanine metabolism; Chlorocyclohexane and chlorobenzene degradation; Benzoate degradation; Fluorobenzoate degradation; Pyruvate metabolism; Toluene degradation; Chloroalkane and chloroalkene degradation; Glyoxylate and dicarboxylate metabolism; Nitrotoluene degradation; Styrene degradation; Methane metabolism; Carbon fixation by Calvin cycle; Other carbon fixation pathways; Vitamin B6 metabolism; Nicotinate and nicotinamide metabolism; Pinene, camphor and geraniol degradation; Nitrogen metabolism; Sulfur metabolism; Caprolactam degradation
